One subsystem of Lactobacillus plantarum strain ATCC 8014 (Tjmoutinho/Lactobacillus), a genome-scale metabolic model of Lactiplantibacillus plantarum: 4 reactions and 2 genes.
The model file names no subsystems; reactions are grouped by the subsystem or pathway that their identifiers have in BiGG, VMH, KEGG or MetaCyc, so a group may be only a fragment of its pathway.

1. rxn07875, EC 1.2.1.-, 1.2.1.86
   H2O + NAD + Geranial <=> NADH + 2 H+ + Geranic acid  (cytosol)
   Genes: 1590_._619_._peg_._2190

2. 3-hydroxy-3-(4-methylpent-3-en-1-yl)glutaryl-CoA acetate-lyase (7-methyl-3-oxooct-6-enoyl-CoA-forming), EC 4.1.3.26, 4.1.3.4
   3-Hydroxy-3-(4-methylpent-3-en-1-yl)glutaryl-CoA <=> Acetate + 7-Methyl-3-oxo-6-octenoyl-CoA  (cytosol)
   Genes: 1590_._619_._peg_._3044

3. rxn07876, EC 1.2.1.-
   H2O + NAD + (R)-(+)-Citronellal <=> NADH + 2 H+ + Citronellate  (cytosol)
   Genes: 1590_._619_._peg_._2190

4. rxn07885, EC 1.2.1.-
   H2O + NAD + (S)-(-)-Citronellal <=> NADH + 2 H+ + Citronellate  (cytosol)
   Genes: 1590_._619_._peg_._2190

Subsystem: Geraniol degradation